Arginine and proline metabolism in Succinatimonas hippei YIT 12066
Subsystem of 762983.3 (emmamglass/ProbioticsAndWomensHealth), a genome-scale metabolic model of Succinatimonas hippei YIT 12066. It holds 21 reactions and 23 genes.
The model file names no subsystems; reactions are grouped by the subsystem or pathway that their identifiers have in BiGG, VMH, KEGG or MetaCyc, so a group may be only a fragment of its pathway.
Gene identifiers with a prefix, such as ndp:E2C04_14660, appear to be sequence matches in KEGG and can belong to other species.

1. Urea-1-carboxylate amidohydrolase, EC 3.5.1.54
   Allophanate + H2O + 3 H+ → 2 CO2 + 2 NH3  (cytosol)
   Genes: ndp:E2C04_14660 or pcq:PcP3B5_39100

2. ARGINASE-RXN, EC 3.5.3.1
   L-Arginine + H2O ⇌ Urea + Ornithine  (cytosol)
   Genes: ckp:ckrop_0009

3. Carbamoyl-phosphate:L-ornithine carbamoyltransferase, EC 2.1.3.3
   Ornithine + Carbamoylphosphate → Citrulline + Phosphate + H+  (cytosol)
   Genes: asr:WL1483_1980

4. N-acetyl-L-citrulline amidohydrolase, EC 3.5.1.16
   N-Acetyl-L-citrulline + H2O ⇌ Acetate + Citrulline  (cytosol)
   Genes: ppet:C9I82_258

5. 2-N-acetyl-L-ornithine amidohydrolase, EC 3.5.1.14, 3.5.1.16
   H2O + N-Acetylornithine ⇌ Acetate + Ornithine  (cytosol)
   Genes: ppet:C9I82_258

6. 4-Guanidinobutanamide amidohydrolase, EC 3.5.1.4
   4-Guanidinobutanamide + H2O → 4-Guanidinobutanoate + NH3  (cytosol)
   Genes: kva:Kvar_3224 or oca:OCAR_4104 or vei:Veis_0353 or lagg:B0E33_10030

7. D-4-Hydroxy-2-oxoglutarate glyoxylate-lyase, EC 4.1.1.3, 4.1.2.14, 4.1.3.16
   (2R)-2-hydroxy-4-oxopentanedioate ⇌ Pyruvate + Glyoxalate  (cytosol)
   Genes: tfr:BR63_09785

8. 2-N-acetyl-L-ornithine:2-oxoglutarate 5-aminotransferase, EC 2.6.1.11
   N-Acetylornithine + 2-Oxoglutarate ⇌ L-Glutamate + 2-Acetamido-5-oxopentanoate  (cytosol)
   Genes: sutk:FG381_02765

9. ATP-L-glutamate 5-phosphotransferase, EC 2.7.2.11
   ATP + L-Glutamate ⇌ ADP + L-Glutamyl 5-phosphate  (cytosol)
   Genes: eal:EAKF1_ch1131c

10. Glutamate-5-Semialdehyde Dehydrogenase, Glyoxysome, EC 1.2.1.41
   L-Glutamyl 5-phosphate + NADPH + H+ → L-Glutamate5-semialdehyde + NADP + Phosphate  (cytosol)
   Genes: tau:Tola_0811

11. Amino-Acid N-Acetyltransferase, EC 2.3.1.1
   Acetyl-CoA + L-Glutamate → N-Acetyl-L-glutamate + CoA + H+  (cytosol)
   Genes: rmr:Rmar_2578 or amyt:AMYT_1720 or sutk:FG381_02770 or pdh:B9T62_24320

12. ACETYLGLUTKIN-RXN, EC 2.7.2.8
   ATP + N-Acetyl-L-glutamate ⇌ ADP + n-acetylglutamyl-phosphate  (cytosol)
   Genes: ppr:PBPRA0267

13. N-Acetyl-G-Glutamyl-Phosphate Reductase, Irreversible, Mitochondrial, EC 1.2.1.38
   n-acetylglutamyl-phosphate + NADPH + H+ ⇌ 2-Acetamido-5-oxopentanoate + NADP + Phosphate  (cytosol)
   Genes: sutk:FG381_02780

14. 1-pyrroline-5-carboxylate reductase, EC 1.5.1.2
   L-Proline + NADP ⇌ 1-Pyrroline-5-carboxylate + NADPH + 2 H+  (cytosol)
   Genes: pcc:PCC21_034550 or aka:TKWG_11425

15. 1-pyrroline-5-carboxylate reductase, EC 1.5.1.2
   NAD + L-Proline ⇌ NADH + 2 H+ + 1-Pyrroline-5-carboxylate  (cytosol)
   Genes: pcc:PCC21_034550 or aka:TKWG_11425

16. HPROa, EC 1.5.1.2
   trans-4-Hydroxy-L-proline + NAD ⇌ 3-Hydroxy-L-1-pyrroline-5-carboxylate + NADH + 2 H+  (cytosol)
   Genes: pcc:PCC21_034550 or aka:TKWG_11425

17. L-hydroxyproline dehydrogenase (NADP), EC 1.5.1.2
   NADP + trans-4-Hydroxy-L-proline ⇌ NADPH + 2 H+ + 3-Hydroxy-L-1-pyrroline-5-carboxylate  (cytosol)
   Genes: pcc:PCC21_034550 or aka:TKWG_11425

18. Acetyl-Coa:Putrescine N-Acetyltransferase, EC 2.3.1.57
   Putrescine + Acetyl-CoA → N-Acetylputrescine + CoA + H+  (cytosol)
   Genes: kpf:IX53_09135

19. N4-Acetylaminobutanal:NAD+ oxidoreductase, EC 1.2.1.3
   N4-Acetylaminobutanal + H2O + NAD ⇌ 4-Acetamidobutanoate + NADH + 2 H+  (cytosol)
   Genes: cbol:CGC65_02880

20. 4-Aminobutyraldehyde:NAD+ oxidoreductase, EC 1.2.1.3
   4-Aminobutanal + H2O + NADP ⇌ NADPH + 2 H+ + GABA  (cytosol)
   Genes: cbol:CGC65_02880

21. 1-pyrroline dehydrogenase, EC 1.2.1.-, 1.2.1.19, 1.2.1.3
   H2O + NAD + 4-Aminobutanal ⇌ NADH + 2 H+ + GABA  (cytosol)
   Genes: cbol:CGC65_02880

Genes: asr:WL1483_1980, ndp:E2C04_14660, pcq:PcP3B5_39100, tau:Tola_0811, eal:EAKF1_ch1131c, sutk:FG381_02780, ckp:ckrop_0009, rmr:Rmar_2578, amyt:AMYT_1720, sutk:FG381_02770, pdh:B9T62_24320, kva:Kvar_3224, oca:OCAR_4104, vei:Veis_0353, lagg:B0E33_10030, tfr:BR63_09785, sutk:FG381_02765, ppr:PBPRA0267, pcc:PCC21_034550, aka:TKWG_11425, kpf:IX53_09135, ppet:C9I82_258, cbol:CGC65_02880